L-aspartate biosynthesis in an organism or community that the file does not name
Subsystem of filtered-Reactions.tbl (DriesClose/Validation-PaRMMoSaHN), a genome-scale metabolic model of an organism or community that the file does not name. It holds 7 reactions and 3 genes.

1. L-Aspartate:2-oxoglutarate aminotransferase, EC 2.6.1.1
   2-Oxoglutarate + L-Aspartate <-> L-Glutamate + Oxaloacetate  (cytosol)
   Genes: KDHFCO_00365 or KDHFCO_00920 or KDHFCO_10455

2. L-Phenylalanine:2-oxoglutarate aminotransferase, EC 2.6.1.1, 2.6.1.57, 2.6.1.27
   2-Oxoglutarate + L-Phenylalanine <-> L-Glutamate + Phenylpyruvate  (cytosol)
   Genes: KDHFCO_00365 or KDHFCO_00920 or KDHFCO_10455

3. L-Tyrosine:2-oxoglutarate aminotransferase, EC 2.6.1.1
   2-Oxoglutarate + L-Tyrosine <-> L-Glutamate + p-hydroxyphenylpyruvate  (cytosol)
   Genes: KDHFCO_00365 or KDHFCO_00920 or KDHFCO_10455

4. L-Cysteine:2-oxoglutarate aminotransferase, EC 2.6.1.1
   2-Oxoglutarate + L-Cysteine <-> L-Glutamate + Mercaptopyruvate  (cytosol)
   Genes: KDHFCO_00365 or KDHFCO_00920 or KDHFCO_10455

5. L-Cysteate:2-oxoglutarate aminotransferase, EC 2.6.1.1
   2-Oxoglutarate + L-Cysteate <-> L-Glutamate + 3-Sulfopyruvate  (cytosol)
   Genes: KDHFCO_00365 or KDHFCO_00920 or KDHFCO_10455

6. 3-Sulfino-L-alanine:2-oxoglutarate aminotransferase, EC 2.6.1.1
   2-Oxoglutarate + 3-Sulfinoalanine <-> L-Glutamate + 3-Sulfinopyruvate  (cytosol)
   Genes: KDHFCO_00365 or KDHFCO_00920 or KDHFCO_10455

7. L-erythro-4-Hydroxyglutamate:2-oxoglutarate aminotransferase, EC 2.6.1.1
   2-Oxoglutarate + (2S,4R)-2-amino-4-hydroxypentanedioate <-> L-Glutamate + (2R)-2-hydroxy-4-oxopentanedioate  (cytosol)
   Genes: KDHFCO_00365 or KDHFCO_00920 or KDHFCO_10455